Riboflavin metabolism in an organism or community that the file does not name
Subsystem of SRR9220793.asm1 (Gibbons-Lab/2021_microbiome_course_data), a genome-scale metabolic model of an organism or community that the file does not name. It holds 3 reactions and 7 genes.
The model file names no subsystems; reactions are grouped by the subsystem or pathway that their identifiers have in BiGG, VMH, KEGG or MetaCyc, so a group may be only a fragment of its pathway.

reaction | equation | compartment | EC | gene rule | PMID
ACP1_FMN: Acid phosphatase (FMN) | FMN C17H19N4O9P + H2O → Phosphate + Riboflavin C17H20N4O6 | cytosol | 3.1.3.102, 3.1.3.2 | k141_103_46 or k141_230_15 or k141_251_100 or k141_47_91 | -
GTPCII: GTP cyclohydrolase II | GTP + 3 H2O → 2 5 Diamino 6 hydroxy 4 5 phosphoribosylamino pyrimidine + Formate + 2 H+ + Diphosphate | cytosol | - | k141_11_23 or k141_61_32 | -
DHPPDA: Diaminohydroxyphosphoribosylaminopyrimidine deaminase | 2 5 Diamino 6 hydroxy 4 5 phosphoribosylamino pyrimidine + H2O + H+ → 5-Amino-6-(5'-phosphoribosylamino)uracil + Ammonium | cytosol | - | k141_79_33 | -